One subsystem of AGORA2 Escherichia coli TX1999, a genome-scale metabolic model of Escherichia coli TX1999, version 2.01: 11 reactions and 10 genes.

1. galactonate dehydratase, EC 4.2.1.6
   D-Galactonate → 2-Dehydro-3-deoxy-D-galactonate + Water  (cytosol)
   Genes: BC80_RS04480

2. 2-dehydro-3-deoxygalactonokinase, EC 2.7.1.58
   2-Dehydro-3-deoxy-D-galactonate + ATP → 2-Dehydro-3-deoxy-D-galactonate 6-phosphate + ADP + proton  (cytosol)
   Genes: BC80_RS04470

3. 2-dehydro-3-deoxy-6-phosphogalactonate aldolase, EC 4.1.2.21
   2-Dehydro-3-deoxy-D-galactonate 6-phosphate ⇌ Glyceraldehyde 3-phosphate + Pyruvate  (cytosol)
   Genes: BC80_RS04475

4. Tagatose-bisphosphate aldolase, EC 4.1.2.40
   D-Tagatose 1,6-biphosphate ⇌ Dihydroxyacetone phosphate + Glyceraldehyde 3-phosphate  (cytosol)
   Genes: BC80_RS07150

5. Galactitol-1-phosphate dehydrogenase, EC 1.1.1.251
   Galactitol 1-phosphate + Nicotinamide adenine dinucleotide ⇌ proton + Nicotinamide adenine dinucleotide - reduced + D-Tagatose 6-phosphate  (cytosol)
   Genes: BC80_RS12550

6. b-galactosidase, EC 3.2.1.23
   Water + Lactose → D-Galactose + D-glucose  (cytosol)

7. Galactokinase, EC 2.7.1.6
   ATP + D-Galactose → ADP + D-galactopyranose 1-phosphate + proton  (cytosol)
   Genes: BC80_RS19920

8. Galactose-1-Phosphate Uridylyltransferase, EC 2.7.7.10, 2.7.7.64
   D-galactopyranose 1-phosphate + proton + UTP ⇌ Diphosphate + UDP-D-galactose(2-)  (cytosol)
   Genes: BC80_RS19915

9. UDPglucose 4-Epimerase, EC 5.1.3.2
   UDPglucose ⇌ UDP-D-galactose(2-)  (cytosol)
   Genes: BC80_RS19910

10. UDPglucose-Hexose-1-Phosphate Uridylyltransferase, EC 2.7.7.12
   D-galactopyranose 1-phosphate + UDPglucose ⇌ D-Glucose 1-phosphate + UDP-D-galactose(2-)  (cytosol)

11. UTP-Glucose-1-Phosphate Uridylyltransferase, EC 2.7.7.9
   D-Glucose 1-phosphate + proton + UTP ⇌ Diphosphate + UDPglucose  (cytosol)
   Genes: BC80_RS12770 or BC80_RS15485

Subsystem: Galactose metabolism